Vitamin B12 metabolism in Escherichia coli KTE29
Subsystem of AGORA2 Escherichia coli KTE29, a genome-scale metabolic model of Escherichia coli KTE29, version 2.01. It holds 21 reactions and 14 genes.

1. adenosylcobinamide amidohydrolase (ADCOBASr), EC 3.5.1.90
   adenosyl-cobyric acid + 1-Aminopropan-2-ol <-> Adenosyl cobinamide + H2O  (cytosol)
   Genes: WP_001307158.1

2. Adenosyl cobinamide kinase (ADOCBIK), EC 2.7.1.156
   Adenosyl cobinamide + ATP -> Adenosyl cobinamide phosphate + ADP + H+  (cytosol)
   Genes: WEQ_RS12765 or (WP_000951795.1 or WEQ_RS00675)

3. Adenosyl cobinamide phosphate guanyltransferase (ACBIPGT), EC 2.7.1.156
   Adenosyl cobinamide phosphate + GTP + H+ -> Adenosine-GDP-cobinamide + Diphosphate  (cytosol)
   Genes: 1169348.3.1898_35.peg

4. Adenosylcobalamin 5-phosphate synthase (ADOCBLS), EC 3.1.3.73
   Adenosine-GDP-cobinamide + N1-(alpha-D-ribosyl)-5,6-dimethylbenzimidazole -> Adenosylcobalamin + GMP + H+  (cytosol)
   Genes: 1169348.3.1897_37.peg

5. cob(I)alamin adenosyltransferase (CBLAT), EC 2.5.1.17
   ATP + Cob(I)alamin + H+ <-> Adenosylcobalamin + triphosphate(5-)  (cytosol)

6. Cobinamide adenyltransferase (CBIAT), EC 2.5.1.17
   ATP + Cobinamide + H+ <-> Adenosyl cobinamide + triphosphate(5-)  (cytosol)
   Genes: WEQ_RS16350

7. Adenosyl cobinamide kinase (GTP) (ADOCBIK2), EC 2.7.1.156
   Adenosyl cobinamide + GTP -> Adenosyl cobinamide phosphate + GDP + H+  (cytosol)
   Genes: WEQ_RS12765 or (WEQ_RS00675 or WP_000951795.1)

8. adenosylcobinamide-phosphate synthase (ADCPS1), EC 6.3.1.10
   adenosyl-cobyric acid + 1-Aminopropan-2-ol + ATP -> Adenosyl cobinamide + ADP + H+ + phosphate  (cytosol)
   Genes: 1169348.3.1010.peg

9. adenosylcobinamide-phosphate synthase (ADCPS2), EC 6.3.1.10
   adenosyl-cobyric acid + D-1-Aminopropan-2-ol O-phosphate + ATP -> Adenosyl cobinamide phosphate + ADP + H+ + phosphate  (cytosol)
   Genes: 1169348.3.1010.peg

10. precorrin-4 C11-methyltransferase (CPC4MT), EC 2.1.1.133
   S-Adenosyl-L-methionine + cobalt-precorrin 4 -> S-Adenosyl-L-homocysteine + cobalt-precorrin 5 + H+  (cytosol)

11. S adenosyl L methionine precorrin 1 C methyltransferase (P1CM)
   S-Adenosyl-L-methionine + Precorrin 1 <-> S-Adenosyl-L-homocysteine + dihydrosirohydrochlorin  (cytosol)
   Genes: WEQ_RS06045

12. S adenosyl L methionine uroporphyrinogen III C methyltransferase (UPP3MT3)
   S-Adenosyl-L-methionine + Uroporphyrinogen III <-> S-Adenosyl-L-homocysteine + H+ + Precorrin 1  (cytosol)
   Genes: WEQ_RS06045

13. sirohydrochlorin dehydrogenase (NAD) (SHCHD2), EC 1.3.1.76, 2.1.1.107
   dihydrosirohydrochlorin + NAD+ -> H+ + NADH + sirohydrochlorin  (cytosol)
   Genes: 1169348.3.3295_1_2.peg or 1169348.3.3295_1_2.peg

14. sirohydrochlorin ferrochelatase (SHCHF), EC 2.1.1.107, 1.3.1.76, 4.99.1.4
   Fe2+ + sirohydrochlorin -> 3 H+ + Siroheme  (cytosol)
   Genes: WEQ_RS06045

15. precorrin-5 C1-methyltransferase (CPC5MT), EC 2.1.1.-
   S-Adenosyl-L-methionine + cobalt-precorrin 5 + H2O -> Acetaldehyde + S-Adenosyl-L-homocysteine + cobalt-precorrin 6 + H+  (cytosol)

16. Oxygen Independent coproporphyrinogen-III oxidase (CPPPGO2), EC 1.3.99.22
   2 S-Adenosyl-L-methionine + Coproporphyrinogen III -> 2 CO2 + 2 5-Deoxyadenosine + 2 L-methionine + Protoporphyrinogen IX  (cytosol)
   Genes: WEQ_RS03540

17. protoporphyrinogen oxidase (anaerobic) (PPPGO3), EC 1.3.3.4
   3 Fumarate + Protoporphyrinogen IX -> Protoporphyrin + 3 Succinate  (cytosol)
   Genes: WEQ_RS03620

18. cob(II)yrinic acid a,c-diamide reductase (CYRDAR), EC 1.16.8.1
   2 Cob(II)yrinate a,c diamide + NADH -> 2 Cob(I)yrinate a,c diamide + H+ + NAD+  (cytosol)

19. cob(I)yrinic acid a,c-diamide adenosyltransferase (CYRDAAT), EC 2.5.1.17
   ATP + Cob(I)yrinate a,c diamide + H+ -> Adenosyl cobyrinate diamide + triphosphate(5-)  (cytosol)
   Genes: 1169348.3.1153_31.peg

20. L threonine kinase (LTHRK), EC 2.7.1.177
   ATP + L-threonine -> ADP + H+ + L-Threonine O-3-phosphate  (cytosol)

21. alpha-ribazole 5-phosphate phosphatase (RZ5PP), EC 3.1.3.-
   N1-(5-Phospho-alpha-D-ribosyl)-5,6-dimethylbenzimidazole + H2O -> phosphate + N1-(alpha-D-ribosyl)-5,6-dimethylbenzimidazole  (cytosol)
   Genes: WEQ_RS19475

Genes: 1169348.3.1898_35.peg, WP_001307158.1, 1169348.3.1010.peg, WEQ_RS12765, WP_000951795.1, WEQ_RS00675, 1169348.3.1897_37.peg, WEQ_RS16350, WEQ_RS03540, 1169348.3.1153_31.peg, WEQ_RS06045, WEQ_RS03620, WEQ_RS19475, 1169348.3.3295_1_2.peg